ARA (lmarmiesse/TIMViz): oxygenic photosynthesis
Organism: Arabidopsis thaliana
16 reactions and 115 genes.

1. F16ALDOLASE-RXN, EC 4.1.2.13
   fructose-1,6-bisphosphate <=> dihydroxyacetone phosphate + D-glyceraldehyde 3-phosphate  (cytosol)
   Genes: FBA6 [AT2G36460] or FBA1 [AT2G21330] or FBA2 [AT4G38970] or FBA8 [AT3G52930] or FBA4 [AT5G03690] or GQT-2817 or GQT-2393 or GQT-2338 or GQT-2337 or GQT-1888 or GQT-1484 or FBA5 [AT4G26530] or FBA7 [AT4G26520] or PDE345 [AT2G01140] or FBA6 [AT2G36460] or FBA1 [AT2G21330] or FBA2 [AT4G38970] or FBA8 [AT3G52930] or FBA4 [AT5G03690] or GQT-2817 or GQT-2393 or GQT-2338 or GQT-2337 or GQT-1888 or GQT-1484 or FBA5 [AT4G26530] or FBA7 [AT4G26520] or PDE345 [AT2G01140] or FBA6 [AT2G36460] or FBA1 [AT2G21330] or FBA2 [AT4G38970] or FBA8 [AT3G52930] or FBA4 [AT5G03690] or GQT-2817 or GQT-2393 or GQT-2338 or GQT-2337 or GQT-1888 or GQT-1484 or FBA5 [AT4G26530] or FBA7 [AT4G26520] or PDE345 [AT2G01140] or FBA6 [AT2G36460] or FBA1 [AT2G21330] or FBA2 [AT4G38970] or FBA8 [AT3G52930] or FBA4 [AT5G03690] or GQT-2817 or GQT-2393 or GQT-2338 or GQT-2337 or GQT-1888 or GQT-1484 or FBA5 [AT4G26530] or FBA7 [AT4G26520] or PDE345 [AT2G01140] or FBA6 [AT2G36460] or FBA1 [AT2G21330] or FBA2 [AT4G38970] or FBA8 [AT3G52930] or FBA4 [AT5G03690] or GQT-2817 or GQT-2393 or GQT-2338 or GQT-2337 or GQT-1888 or GQT-1484 or FBA5 [AT4G26530] or FBA7 [AT4G26520] or PDE345 [AT2G01140] or FBA6 [AT2G36460] or FBA1 [AT2G21330] or FBA2 [AT4G38970] or FBA8 [AT3G52930] or FBA4 [AT5G03690] or GQT-2817 or GQT-2393 or GQT-2338 or GQT-2337 or GQT-1888 or GQT-1484 or FBA5 [AT4G26530] or FBA7 [AT4G26520] or PDE345 [AT2G01140]

2. TRIOSEPISOMERIZATION-RXN, EC 5.3.1.1
   D-glyceraldehyde 3-phosphate <=> dihydroxyacetone phosphate  (cytosol)
   Genes: GQT-2652 or TPI [AT3G55440] or TIM [AT2G21170] or GQT-2652 or TPI [AT3G55440] or TIM [AT2G21170] or GQT-2652 or TPI [AT3G55440] or TIM [AT2G21170] or GQT-2652 or TPI [AT3G55440] or TIM [AT2G21170] or GQT-2652 or TPI [AT3G55440] or TIM [AT2G21170] or GQT-2652 or TPI [AT3G55440] or TIM [AT2G21170]

3. SEDOBISALDOL-RXN
   dihydroxyacetone phosphate + D-erythrose 4-phosphate => D-sedoheptulose-1,7-bisphosphate  (cytosol)

4. SEDOHEPTULOSE-BISPHOSPHATASE-RXN, EC 3.1.3.37
   H2O + D-sedoheptulose-1,7-bisphosphate => D-sedoheptulose 7-phosphate + pI  (cytosol)
   Genes: SBPASE [AT3G55800]

5. 1TRANSKETO-RXN, EC 2.2.1.1
   D-glyceraldehyde 3-phosphate + D-sedoheptulose 7-phosphate <=> D-xylulose 5-phosphate + D-ribose 5-phosphate  (cytosol)
   Genes: AT2G45290 or AT3G60750 or GQT-437 or AT2G45290 or AT3G60750 or GQT-437 or AT2G45290 or AT3G60750 or GQT-437

6. RIB5PISOM-RXN, EC 5.3.1.6
   D-ribose 5-phosphate <=> D-ribulose 5-phosphate  (cytosol)
   Genes: EMB3119 [AT3G04790] or RSW10 [AT1G71100] or RPI2 [AT2G01290] or EMB3119 [AT3G04790] or RSW10 [AT1G71100] or RPI2 [AT2G01290] or EMB3119 [AT3G04790] or RSW10 [AT1G71100] or RPI2 [AT2G01290]

7. RIBULP3EPIM-RXN, EC 5.1.3.1
   D-ribulose 5-phosphate <=> D-xylulose 5-phosphate  (cytosol)
   Genes: AT1G63290 or AT3G01850 or RPE [AT5G61410] or GQT-1849 or GQT-1498 or AT1G63290 or AT3G01850 or RPE [AT5G61410] or GQT-1849 or GQT-1498 or AT1G63290 or AT3G01850 or RPE [AT5G61410] or GQT-1849 or GQT-1498

8. D-Fructose 6-phosphate:D-glyceraldehyde-3-phosphate glycolaldehyde transferase, EC 2.2.1.1
   D-xylulose 5-phosphate + D-erythrose 4-phosphate <=> D-glyceraldehyde 3-phosphate + D-fructose 6-phosphate  (cytosol)
   Genes: (AT3G60750 [AT3G60750.2]) or (AT3G60750 [AT3G60750.1]) or (AT2G45290 [AT2G45290.1])

9. PHOSPHORIBULOKINASE-RXN, EC 2.7.1.19
   D-ribulose 5-phosphate + ATP => H+ + ADP + D-ribulose-1,5-bisphosphate  (cytosol)
   Genes: GAPA [AT3G26650] or GAPA-2 [AT1G12900] or CP12-2 [AT3G62410] or GQT-2594 or PRK [AT1G32060] or GAPA [AT3G26650] or GAPA-2 [AT1G12900] or CP12-2 [AT3G62410] or GQT-2594 or PRK [AT1G32060]

10. RIBULOSE-BISPHOSPHATE-CARBOXYLASE-RXN, EC 4.1.1.39
   H2O + D-ribulose-1,5-bisphosphate + CO2 => 2 H+ + 2 3-phospho-D-glycerate  (cytosol)
   Genes: RBCS3B [AT5G38410] or RBCS2B [AT5G38420] or RBCS1B [AT5G38430] or GQT-1596 or GQT-1261 or GQT-1595 or ATMG00280 or RBCS1A [AT1G67090] or AT2G07732 or rbcL [ATCG00490] or RBCS2B [AT5G38420] or rbcL [ATCG00490] or RBCS3B [AT5G38410] or rbcL [ATCG00490] or RBCS1A [AT1G67090] or RBCS3B [AT5G38410] or RBCS2B [AT5G38420] or RBCS1B [AT5G38430] or GQT-1596 or GQT-1261 or GQT-1595 or ATMG00280 or RBCS1A [AT1G67090] or AT2G07732 or rbcL [ATCG00490] or RBCS2B [AT5G38420] or rbcL [ATCG00490] or RBCS3B [AT5G38410] or rbcL [ATCG00490] or RBCS1A [AT1G67090]

11. PHOSGLYPHOS-RXN, EC 2.7.2.3
   3-phospho-D-glycerate + ATP <=> ADP + 1,3-bisphospho-D-glycerate  (cytosol)
   Genes: PGK1 [AT3G12780] or AT1G56190 or GQT-1441 or GQT-675 or PGK [AT1G79550] or PGK1 [AT3G12780] or AT1G56190 or GQT-1441 or GQT-675 or PGK [AT1G79550] or PGK1 [AT3G12780] or AT1G56190 or GQT-1441 or GQT-675 or PGK [AT1G79550] or PGK1 [AT3G12780] or AT1G56190 or GQT-1441 or GQT-675 or PGK [AT1G79550] or PGK1 [AT3G12780] or AT1G56190 or GQT-1441 or GQT-675 or PGK [AT1G79550] or PGK1 [AT3G12780] or AT1G56190 or GQT-1441 or GQT-675 or PGK [AT1G79550]

12. 1.2.1.13-RXN
   H+ + NADPH + 1,3-bisphospho-D-glycerate => D-glyceraldehyde 3-phosphate + pI + NADP+  (cytosol)
   Genes: GQT-232 or GQT-231 or GQT-230 or GAPA [AT3G26650] or GAPB [AT1G42970] or GAPA-2 [AT1G12900] or GAPB [AT1G42970] or GAPB [AT1G42970] or GAPA-2 [AT1G12900] or GAPA [AT3G26650]

13. 1.18.1.2-RXN
   H+ + 2 Reduced-ferredoxins + NADP+ => 2 Oxidized-ferredoxins + NADPH  (cytosol)
   Genes: FNR2 [AT1G20020] or FNR1 [AT5G66190] or RFNR2 [AT1G30510] or RFNR1 [AT4G05390] or GQT-1960 or GQT-1959 or GQT-1463 or GQT-1142 or GQT-1141 or GQT-840

14. RXN490-3650, EC 1.97.1.12
   Oxidized-ferredoxins + hn + Plastocyanin-Reduced => Reduced-ferredoxins + Oxidized-Plastocyanins  (cytosol)
   Genes: psaC [ATCG01060] or PSAF [AT1G31330] or PSAD-1 [AT4G02770] or psaA [ATCG00350] or PSAL [AT4G12800] or G-670 or G-672 or G-671 or G-669 or G-668 or G-667 or G-666 or G-665 or G-664 or G-663 or PSI-P [AT2G46820] or psaB [ATCG00340] or psaA [ATCG00350] or PSAD-1 [AT4G02770] or psaC [ATCG01060] or PSAE-1 [AT4G28750] or PSAN [AT5G64040] or PSAL [AT4G12800] or PSAH-1 [AT3G16140] or PSAF [AT1G31330] or PSAK [AT1G30380] or PSAG [AT1G55670] or PSAO [AT1G08380] or PSAD-2 [AT1G03130] or psaC [ATCG01060] or PSAF [AT1G31330] or PSAD-1 [AT4G02770] or psaA [ATCG00350] or PSAL [AT4G12800] or G-670 or G-672 or G-671 or G-669 or G-668 or G-667 or G-666 or G-665 or G-664 or G-663 or PSI-P [AT2G46820] or psaB [ATCG00340] or psaA [ATCG00350] or PSAD-1 [AT4G02770] or psaC [ATCG01060] or PSAE-1 [AT4G28750] or PSAN [AT5G64040] or PSAL [AT4G12800] or PSAH-1 [AT3G16140] or PSAF [AT1G31330] or PSAK [AT1G30380] or PSAG [AT1G55670] or PSAO [AT1G08380] or PSAD-2 [AT1G03130]

15. F16BDEPHOS-RXN, EC 3.1.3.11
   H2O + fructose-1,6-bisphosphate => D-fructose 6-phosphate + pI  (cytosol)
   Genes: AT5G64380 or GQT-118 or HCEF1 [AT3G54050] or FBP [AT1G43670] or AT5G64380 or GQT-118 or HCEF1 [AT3G54050] or FBP [AT1G43670] or AT5G64380 or GQT-118 or HCEF1 [AT3G54050] or FBP [AT1G43670] or AT5G64380 or GQT-118 or HCEF1 [AT3G54050] or FBP [AT1G43670]

16. PSII-RXN, EC 1.10.3.9
   2 H2O + 4 hn + 2 a plastoquinone => oxygen + 2 a plastoquinol  (cytosol)
   Genes: PSBO1 [AT5G66570] or psbD [ATCG00270] or psbE [ATCG00580] or psbA [ATCG00020] or psbB [ATCG00680] or psbC [ATCG00280] or ALB3 [AT2G28800] or PPD6 [AT3G56650] or PPD5 [AT5G11450] or AT1G77090 or AT1G76450 or AT2G28605 or PPD1 [AT4G15510] or psbT [ATCG00690] or psbA [ATCG00020] or psbD [ATCG00270] or PSBW [AT2G30570] or PSBX [AT2G06520] or PSBY [AT1G67740] or PSBR [AT1G79040] or PSBO1 [AT5G66570] or psbB [ATCG00680] or psbC [ATCG00280] or psbE [ATCG00580] or psbH [ATCG00710] or psbI [ATCG00080] or PSBP-1 [AT1G06680] or PSBQA [AT4G21280] or NPQ4 [AT1G44575] or PSBO2 [AT3G50820] or PSBO1 [AT5G66570] or psbD [ATCG00270] or psbE [ATCG00580] or psbA [ATCG00020] or psbB [ATCG00680] or psbC [ATCG00280] or ALB3 [AT2G28800] or PPD6 [AT3G56650] or PPD5 [AT5G11450] or AT1G77090 or AT1G76450 or AT2G28605 or PPD1 [AT4G15510] or psbT [ATCG00690] or psbA [ATCG00020] or psbD [ATCG00270] or PSBW [AT2G30570] or PSBX [AT2G06520] or PSBY [AT1G67740] or PSBR [AT1G79040] or PSBO1 [AT5G66570] or psbB [ATCG00680] or psbC [ATCG00280] or psbE [ATCG00580] or psbH [ATCG00710] or psbI [ATCG00080] or PSBP-1 [AT1G06680] or PSBQA [AT4G21280] or NPQ4 [AT1G44575] or PSBO2 [AT3G50820]